Biosynthesis of secondary metabolites - Agrobacterium radiobacter (part 2 of 2)
KEGG pathway arai01110
Organism: Agrobacterium radiobacter (Prokaryotes > Bacteria > Alphaproteobacteria > Agrobacterium)
Derived from the reference map by orthology, which does not show that the pathway is active here.
Only part of this genome's gene assignments is listed here.

Further reactions
* Indoleglycerol phosphate <=> L-Tryptophan. L-Serine + Indoleglycerol phosphate <=> L-Tryptophan + D-Glyceraldehyde 3-phosphate + H2O (R02722, EC 4.2.1.20). Catalysed by tryptophan synthase alpha chain: trpA.
* 3-Methyl-2-oxobutanoic acid <=> 2-Dehydropantoate. 5,10-Methylenetetrahydrofolate + 3-Methyl-2-oxobutanoic acid + H2O <=> Tetrahydrofolate + 2-Dehydropantoate (R01226, EC 2.1.2.11). Catalysed by 3-methyl-2-oxobutanoate hydroxymethyltransferase: panB (ACN9MK_21335).
* (R)-Pantoate + beta-Alanine <=> Pantothenate. ATP + (R)-Pantoate + beta-Alanine <=> AMP + Diphosphate + Pantothenate (R02473, EC 6.3.2.1). Catalysed by pantoate--beta-alanine ligase: panC (ACN9MK_21340).
* O-Phospho-L-homoserine <=> L-Threonine. O-Phospho-L-homoserine + H2O <=> L-Threonine + Orthophosphate (R01466, EC 4.2.3.1). Catalysed by threonine synthase: thrC (ACN9MK_02110).
* Phenylpyruvate <=> L-Phenylalanine. L-Phenylalanine + 2-Oxoglutarate <=> Phenylpyruvate + L-Glutamate (R00694, EC 2.6.1.1). Catalysed by aspartate aminotransferase: ACN9MK_19550.
* Acetyl-CoA <=> Malonyl-CoA. ATP + Acetyl-CoA + HCO3- <=> ADP + Orthophosphate + Malonyl-CoA (R00742, EC 6.4.1.2). Catalysed by acetyl-CoA carboxylase, biotin carboxylase subunit: accC (ACN9MK_05185), accC (ACN9MK_19595); acetyl-CoA carboxylase carboxyl transferase subunit beta: accD (ACN9MK_12695); acetyl-CoA carboxylase biotin carboxyl carrier protein: accB (ACN9MK_05190), accB (ACN9MK_19600).
* Acetate <=> Acetyl-CoA. ATP + Acetate + CoA <=> AMP + Diphosphate + Acetyl-CoA (R00235, EC 6.2.1.1). Catalysed by acetyl-CoA synthetase: acs (ACN9MK_12145).
* Acetaldehyde <=> Acetate. Acetaldehyde + NADP+ + H2O <=> Acetate + NADPH + H+ (R00711, EC 1.2.1.-). Catalysed by aldehyde dehydrogenase: adh (ACN9MK_09395).
* Malonyl-CoA <=> Dodecanoyl-[acyl-carrier protein]. Malonyl-CoA + Acetyl-CoA <=> Dodecanoyl-[acyl-carrier protein] (R11671). Catalysed by enoyl-[acyl-carrier protein] reductase I: fabI (ACN9MK_01955), fabI (ACN9MK_13300).
* L-Aspartate <=> Oxaloacetate. L-Aspartate + 2-Oxoglutarate <=> Oxaloacetate + L-Glutamate (R00355, EC 2.6.1.1). Catalysed by aspartate aminotransferase: ACN9MK_19550.
* Oxaloacetate <=> Phosphoenolpyruvate. ATP + Oxaloacetate <=> ADP + Phosphoenolpyruvate + CO2 (R00341, EC 4.1.1.49). Catalysed by phosphoenolpyruvate carboxykinase (ATP): ACN9MK_12765.
* Pyruvate <=> Phosphoenolpyruvate. ATP + Pyruvate <=> ADP + Phosphoenolpyruvate (R00200, EC 2.7.1.40). Catalysed by pyruvate kinase: pyk (ACN9MK_20135).
* Pyruvate <=> Acetyl-CoA. Pyruvate + CoA + NAD+ <=> Acetyl-CoA + CO2 + NADH + H+ (R00209, EC 1.2.1.104). Catalysed by pyruvate dehydrogenase E1 component subunit alpha: pdhA (ACN9MK_05540); dihydrolipoyl dehydrogenase: lpdA.
* Sinapyl alcohol <=> Syringyl lignin (R03919, EC 1.11.1.21). Catalysed by catalase-peroxidase: katG (ACN9MK_14770).
* L-Tyrosine <=> 3-(4-Hydroxyphenyl)pyruvate. L-Tyrosine + 2-Oxoglutarate <=> 3-(4-Hydroxyphenyl)pyruvate + L-Glutamate (R00734, EC 2.6.1.1). Catalysed by aspartate aminotransferase: ACN9MK_19550.
* Coniferyl alcohol <=> Guaiacyl lignin (R02596, EC 1.11.1.21). Catalysed by catalase-peroxidase: katG.
* 4-Coumaryl alcohol <=> p-Hydroxyphenyl lignin (R04007, EC 1.11.1.21). Catalysed by catalase-peroxidase: katG.
* Dimethylallyl diphosphate <=> tRNA containing 6-isopentenyladenosine. Dimethylallyl diphosphate + tRNA adenine <=> Diphosphate + tRNA containing 6-isopentenyladenosine (R01122, EC 2.5.1.75). Catalysed by tRNA dimethylallyltransferase: miaA (ACN9MK_08535).
* Menaquinone <=> Menaquinol. Menaquinone + H+ + NADH <=> Menaquinol + NAD+ (R02964, EC 1.6.5.2). Catalysed by NAD(P)H dehydrogenase (quinone): wrbA (ACN9MK_06985).
* Phylloquinol <=> Phylloquinone. Phylloquinone + NADH + H+ <=> Phylloquinol + NAD+ (R03816, EC 1.6.5.2). Catalysed by NAD(P)H dehydrogenase (quinone): wrbA.
* 2-Oxoglutarate <=> Succinyl-CoA. 2-Oxoglutarate + CoA + NAD+ <=> Succinyl-CoA + CO2 + NADH + H+ (R08549, EC 1.2.1.105). Catalysed by dihydrolipoyl dehydrogenase: lpdA; 2-oxoglutarate dehydrogenase E2 component (dihydrolipoamide succinyltransferase): odhB (ACN9MK_11590).
* L-Glutamate <=> 2-Oxoglutarate. 2 L-Glutamate + NADP+ <=> L-Glutamine + 2-Oxoglutarate + NADPH + H+ (R00114, EC 1.4.1.13). Catalysed by glutamate synthase (NADPH) small chain: ACN9MK_20035.
* L-Glutamate <=> L-Glutamyl 5-phosphate. ATP + L-Glutamate <=> ADP + L-Glutamyl 5-phosphate (R00239, EC 2.7.2.11). Catalysed by glutamate 5-kinase: proB (ACN9MK_12325).
* N-Acetyl-L-glutamate <=> N-Acetyl-L-glutamate 5-phosphate. ATP + N-Acetyl-L-glutamate <=> ADP + N-Acetyl-L-glutamate 5-phosphate (R02649, EC 2.7.2.8). Catalysed by acetylglutamate kinase: argB (ACN9MK_00280).
* Uroporphyrinogen I <=> Coproporphyrinogen I. Uroporphyrinogen I <=> Coproporphyrinogen I + 4 CO2 (R04972, EC 4.1.1.37). Catalysed by uroporphyrinogen decarboxylase: hemE.
* Heme <=> Heme O. Heme + H2O + trans,trans-Farnesyl diphosphate <=> Heme O + Diphosphate (R07411, EC 2.5.1.141). Catalysed by heme o synthase: cyoE (ACN9MK_02020).
* L-Serine <=> O-Phospho-L-serine. O-Phospho-L-serine + H2O <=> L-Serine + Orthophosphate (R00582, EC 3.1.3.3). Catalysed by phosphoserine phosphatase: serB (ACN9MK_08540).
* L-Homocysteine <=> L-Methionine. 5-Methyltetrahydrofolate + L-Homocysteine <=> Tetrahydrofolate + L-Methionine (R00946, EC 2.1.1.13). Catalysed by 5-methyltetrahydrofolate--homocysteine methyltransferase: metH (ACN9MK_09060).
* 2-(2'-Methylthio)ethylmalic acid <=> 3-(2'-Methylthio)ethylmalic acid (R08620, EC 4.2.1.170). Catalysed by 3-isopropylmalate/(R)-2-methylmalate dehydratase large subunit: leuC.
* L-Homocysteine <=> L-Methionine. 5-Methyltetrahydropteroyltri-L-glutamate + L-Homocysteine <=> Tetrahydropteroyltri-L-glutamate + L-Methionine (R04405, EC 2.1.1.14). Catalysed by 5-methyltetrahydropteroyltriglutamate--homocysteine methyltransferase: metE (ACN9MK_20935).
* 2-Phospho-D-glycerate <=> Phosphoenolpyruvate. 2-Phospho-D-glycerate <=> Phosphoenolpyruvate + H2O (R00658, EC 4.2.1.11). Catalysed by enolase 1/2/3: eno (ACN9MK_05530).
* 2-Phospho-D-glycerate <=> 3-Phospho-D-glycerate (R01518, EC 5.4.2.12). Catalysed by 2,3-bisphosphoglycerate-independent phosphoglycerate mutase: gpmI (ACN9MK_21400).
* Ammonia <=> L-Glutamine. L-Glutamine + H2O <=> L-Glutamate + Ammonia (R00256, EC 3.5.1.2, 6.3.5.5). Catalysed by carbamoyl-phosphate synthase large subunit: carB; carbamoyl-phosphate synthase small subunit: carA; phosphoribosylformylglycinamidine synthase subunit PurQ / glutaminase: purQ (ACN9MK_07585).
* L-Proline <=> (S)-1-Pyrroline-5-carboxylate. L-Proline + NAD+ <=> (S)-1-Pyrroline-5-carboxylate + NADH + H+ (R01248, EC 1.5.1.2). Catalysed by pyrroline-5-carboxylate reductase: proC (ACN9MK_09325).
* L-Proline <=> (S)-1-Pyrroline-5-carboxylate. L-Proline + NADP+ <=> (S)-1-Pyrroline-5-carboxylate + NADPH + H+ (R01251, EC 1.5.1.2). Catalysed by pyrroline-5-carboxylate reductase: proC.
* L-Proline <=> (S)-1-Pyrroline-5-carboxylate. L-Proline + Quinone <=> (S)-1-Pyrroline-5-carboxylate + Hydroquinone (R01253, EC 1.5.5.2). Catalysed by RHH-type transcriptional regulator, proline utilization regulon repressor / proline dehydrogenase / delta 1-pyrroline-5-carboxylate dehydrogenase: putA (ACN9MK_17390).
* CDP-diacylglycerol <=> Phosphatidylcholine. CDP-diacylglycerol + Choline <=> CMP + Phosphatidylcholine (R05794, EC 2.7.8.24). Catalysed by phosphatidylcholine synthase: pcsA (ACN9MK_07345).
* Phosphatidylethanolamine <=> Phosphatidyl-N-methylethanolamine. S-Adenosyl-L-methionine + Phosphatidylethanolamine <=> S-Adenosyl-L-homocysteine + Phosphatidyl-N-methylethanolamine (R02056, EC 2.1.1.17). Catalysed by phosphatidylethanolamine/phosphatidyl-N-methylethanolamine N-methyltransferase: pmtA (ACN9MK_14025).
* Phosphatidyl-N-methylethanolamine <=> Phosphatidyl-N-dimethylethanolamine. S-Adenosyl-L-methionine + Phosphatidyl-N-methylethanolamine <=> S-Adenosyl-L-homocysteine + Phosphatidyl-N-dimethylethanolamine (R03424, EC 2.1.1.71). Catalysed by phosphatidylethanolamine/phosphatidyl-N-methylethanolamine N-methyltransferase: pmtA.
* Phosphatidyl-N-dimethylethanolamine <=> Phosphatidylcholine. S-Adenosyl-L-methionine + Phosphatidyl-N-dimethylethanolamine <=> S-Adenosyl-L-homocysteine + Phosphatidylcholine (R01320, EC 2.1.1.71). Catalysed by phosphatidylethanolamine/phosphatidyl-N-methylethanolamine N-methyltransferase: pmtA.
* ADP <=> ATP. ATP + NDP <=> ADP + Nucleoside triphosphate (R00331, EC 2.7.4.6). Catalysed by nucleoside-diphosphate kinase: ndk (ACN9MK_04190).
* N-Acetyl-L-glutamate 5-semialdehyde <=> N-Acetyl-L-glutamate 5-phosphate. N-Acetyl-L-glutamate 5-semialdehyde + Orthophosphate + NADP+ <=> N-Acetyl-L-glutamate 5-phosphate + NADPH + H+ (R03443, EC 1.2.1.38). Catalysed by N-acetyl-gamma-glutamyl-phosphate reductase: argC (ACN9MK_04750).
* L-Ornithine <=> Putrescine. L-Ornithine <=> Putrescine + CO2 (R00670, EC 4.1.1.17). Catalysed by ornithine decarboxylase: odc2 (ACN9MK_22930).
* D-Glyceraldehyde 3-phosphate <=> Glycerone phosphate (R01015, EC 5.3.1.1). Catalysed by triosephosphate isomerase (TIM): tpiA (ACN9MK_06485).
* D-Glyceraldehyde 3-phosphate <=> 3-Phospho-D-glyceroyl phosphate. D-Glyceraldehyde 3-phosphate + Orthophosphate + NAD+ <=> 3-Phospho-D-glyceroyl phosphate + NADH + H+ (R01061, EC 1.2.1.12). Catalysed by glyceraldehyde 3-phosphate dehydrogenase (phosphorylating): gap (ACN9MK_20280).
* D-Glyceraldehyde 3-phosphate + D-Fructose 6-phosphate <=> D-Erythrose 4-phosphate + D-Xylulose 5-phosphate. D-Fructose 6-phosphate + D-Glyceraldehyde 3-phosphate <=> D-Erythrose 4-phosphate + D-Xylulose 5-phosphate (R01067, EC 2.2.1.1). Catalysed by transketolase: ACN9MK_25890.
* D-Glyceraldehyde 3-phosphate + Sedoheptulose 7-phosphate <=> D-Xylulose 5-phosphate + D-Ribose 5-phosphate. Sedoheptulose 7-phosphate + D-Glyceraldehyde 3-phosphate <=> D-Ribose 5-phosphate + D-Xylulose 5-phosphate (R01641, EC 2.2.1.1). Catalysed by transketolase: ACN9MK_25890.
* D-Ribose 5-phosphate <=> D-Ribulose 5-phosphate (R01056, EC 5.3.1.6). Catalysed by ribose 5-phosphate isomerase A: rpiA (ACN9MK_06450).
* D-Glyceraldehyde 3-phosphate + Sedoheptulose 7-phosphate <=> D-Erythrose 4-phosphate + D-Fructose 6-phosphate. Sedoheptulose 7-phosphate + D-Glyceraldehyde 3-phosphate <=> D-Erythrose 4-phosphate + D-Fructose 6-phosphate (R08575, EC 2.2.1.2). Catalysed by transaldolase: tal (ACN9MK_15650).
* 2-Oxoadipate <=> Glutaryl-CoA. 2-Oxoadipate + CoA + NAD+ <=> Glutaryl-CoA + CO2 + NADH + H+ (R01933, EC 1.2.1.-). Catalysed by dihydrolipoyl dehydrogenase: lpdA; 2-oxoglutarate dehydrogenase E2 component (dihydrolipoamide succinyltransferase): odhB.
* Indole <=> L-Tryptophan. L-Serine + Indole <=> L-Tryptophan + H2O (R00674, EC 4.2.1.20). Catalysed by tryptophan synthase alpha chain: trpA.
* L-Arginine <=> Urea + L-Ornithine. L-Arginine + H2O <=> L-Ornithine + Urea (R00551, EC 3.5.3.1). Catalysed by arginase: rocF (ACN9MK_18125).
* L-Arginine <=> L-Citrulline. L-Arginine + H2O <=> L-Citrulline + Ammonia (R00552, EC 3.5.3.6). Catalysed by arginine deiminase: arcA (ACN9MK_23605).
* Agmatine <=> Putrescine. Agmatine + H2O <=> Putrescine + Urea (R01157, EC 3.5.3.11). Catalysed by agmatinase: speB (ACN9MK_04755).
* (S)-Malate <=> Fumarate. (S)-Malate <=> Fumarate + H2O (R01082, EC 4.2.1.2). Catalysed by fumarate hydratase, class II: fumC (ACN9MK_06465).
* alpha-D-Glucose 6-phosphate <=> beta-D-Glucose 6-phosphate (R02739, EC 5.3.1.9). Catalysed by glucose-6-phosphate isomerase: pgi (ACN9MK_00400).
* beta-D-Glucose 6-phosphate <=> D-Glucono-1,5-lactone 6-phosphate. beta-D-Glucose 6-phosphate + NADP+ <=> D-Glucono-1,5-lactone 6-phosphate + NADPH + H+ (R02736, EC 1.1.1.363, 1.1.1.49). Catalysed by glucose-6-phosphate 1-dehydrogenase: zwf (ACN9MK_01185).
* D-Glucono-1,5-lactone 6-phosphate <=> 6-Phospho-D-gluconate. D-Glucono-1,5-lactone 6-phosphate + H2O <=> 6-Phospho-D-gluconate (R02035, EC 3.1.1.31). Catalysed by 6-phosphogluconolactonase: pgl (ACN9MK_01180).
* 6-Phospho-D-gluconate <=> D-Ribulose 5-phosphate. 6-Phospho-D-gluconate + NADP+ <=> D-Ribulose 5-phosphate + CO2 + NADPH + H+ (R01528, EC 1.1.1.44). Catalysed by 6-phosphogluconate dehydrogenase: gndA (ACN9MK_06075).
* 6-Phospho-D-gluconate <=> D-Ribulose 5-phosphate. 6-Phospho-D-gluconate + NAD+ <=> D-Ribulose 5-phosphate + CO2 + NADH + H+ (R10221, EC 1.1.1.343). Catalysed by 6-phosphogluconate dehydrogenase: gndA.
* beta-D-Glucose 6-phosphate <=> D-Glucono-1,5-lactone 6-phosphate. beta-D-Glucose 6-phosphate + NAD+ <=> D-Glucono-1,5-lactone 6-phosphate + NADH + H+ (R10907, EC 1.1.1.363). Catalysed by glucose-6-phosphate 1-dehydrogenase: zwf.
* alpha-D-Glucose 6-phosphate <=> beta-D-Fructose 6-phosphate (R02740, EC 5.3.1.9). Catalysed by glucose-6-phosphate isomerase: pgi.
* alpha-D-Glucose 6-phosphate <=> D-Fructose 6-phosphate (R13199, EC 5.3.1.9). Catalysed by glucose-6-phosphate isomerase: pgi.
* D-Glucose 6-phosphate <=> D-Fructose 6-phosphate (R00771, EC 5.3.1.9). Catalysed by glucose-6-phosphate isomerase: pgi.
* myo-Inositol <=> 2,4,6/3,5-Pentahydroxycyclohexanone. myo-Inositol + NAD+ <=> 2,4,6/3,5-Pentahydroxycyclohexanone + NADH + H+ (R01183, EC 1.1.1.18). Catalysed by myo-inositol 2-dehydrogenase / D-chiro-inositol 1-dehydrogenase: iolG (ACN9MK_18110).
* Starch <=> D-Glucose 1-phosphate. Starch + Orthophosphate <=> Amylose + D-Glucose 1-phosphate (R02111, EC 2.4.1.1). Catalysed by glycogen phosphorylase: ACN9MK_17780.
* Starch <=> Maltose + Dextrin. Starch <=> Dextrin + Maltose (R02112, EC 3.2.1.1). Catalysed by alpha-amylase: amyA (ACN9MK_19000).
* Maltodextrin <=> Maltose. Maltodextrin + H2O <=> Maltose (R11262, EC 3.2.1.1). Catalysed by alpha-amylase: amyA.
* L-Homoserine <=> O-Succinyl-L-homoserine. Succinyl-CoA + L-Homoserine <=> CoA + O-Succinyl-L-homoserine (R01777, EC 2.3.1.46). Catalysed by homoserine O-succinyltransferase/O-acetyltransferase: metA (ACN9MK_12015).
* Succinate <=> Succinyl-CoA. ATP + Succinate + CoA <=> ADP + Orthophosphate + Succinyl-CoA (R00405, EC 6.2.1.5). Catalysed by succinyl-CoA synthetase alpha subunit: sucD (ACN9MK_11600); succinyl-CoA synthetase beta subunit: sucC (ACN9MK_11605).
* Succinate <=> Fumarate. Quinone + Succinate <=> Hydroquinone + Fumarate (R02164, EC 1.3.5.1). Catalysed by succinate dehydrogenase flavoprotein subunit: sdhA (ACN9MK_11630); succinate dehydrogenase membrane anchor subunit: sdhD (ACN9MK_11635).
* Penicillin <=> Penicilloic acid. Penicillin + H2O <=> Penicilloic acid (R06363, EC 3.5.2.6). Catalysed by beta-lactamase class A: ACN9MK_22000.
* Fe-coproporphyrin III <=> Coproporphyrin III. Fe-coproporphyrin III + 2 H+ <=> Coproporphyrin III + Fe2+ (R11329, EC 4.99.1.9). Catalysed by protoporphyrin/coproporphyrin ferrochelatase: hemH.
* Aminofructose 6-phosphate <=> Iminoerythrose 4-phosphate. Aminofructose 6-phosphate + D-Ribose 5-phosphate <=> Iminoerythrose 4-phosphate + Sedoheptulose 7-phosphate (R06590, EC 2.2.1.1). Catalysed by transketolase: ACN9MK_25890.
* IMP <=> 1-(5'-Phosphoribosyl)-5-formamido-4-imidazolecarboxamide. IMP + H2O <=> 1-(5'-Phosphoribosyl)-5-formamido-4-imidazolecarboxamide (R01127, EC 3.5.4.10). Catalysed by phosphoribosylaminoimidazolecarboxamide formyltransferase / IMP cyclohydrolase: purH (ACN9MK_12535).
* Xanthosine 5'-phosphate <=> Xanthine. Xanthosine 5'-phosphate + Diphosphate <=> Xanthine + 5-Phospho-alpha-D-ribose 1-diphosphate (R02142, EC 2.4.2.22, 2.4.2.8). Catalysed by hypoxanthine phosphoribosyltransferase: hpt (ACN9MK_20780); xanthine phosphoribosyltransferase: gpt (ACN9MK_07000).
* Xanthosine 5'-phosphate <=> Xanthosine. Xanthosine 5'-phosphate + H2O <=> Xanthosine + Orthophosphate (R02719, EC 3.1.3.5). Catalysed by 5'/3'-nucleotidase: surE (ACN9MK_06870).
* Sulfate <=> Adenylyl sulfate. ATP + Sulfate <=> Diphosphate + Adenylyl sulfate (R00529, EC 2.7.7.4). Catalysed by sulfate adenylyltransferase subunit 1: cysN (ACN9MK_02255); sulfate adenylyltransferase subunit 2: cysD (ACN9MK_02260).
* 5-Phosphoribosylamine <=> 5-Phospho-alpha-D-ribose 1-diphosphate. 5-Phosphoribosylamine + Diphosphate + L-Glutamate <=> L-Glutamine + 5-Phospho-alpha-D-ribose 1-diphosphate + H2O (R01072, EC 2.4.2.14). Catalysed by amidophosphoribosyltransferase: purF (ACN9MK_03960).
* Butanoyl-CoA <=> Crotonoyl-CoA. Butanoyl-CoA + FAD <=> FADH2 + Crotonoyl-CoA (R01175, EC 1.3.8.1). Catalysed by butyryl-CoA dehydrogenase: ACN9MK_21380.
* Apo-[acyl-carrier protein] <=> Acyl-carrier protein. CoA + Apo-[acyl-carrier protein] <=> Adenosine 3',5'-bisphosphate + Acyl-carrier protein (R01625, EC 2.7.8.7). Catalysed by holo-[acyl-carrier protein] synthase: acpS (ACN9MK_03750).
* (S)-2-Methylbutanoyl-CoA <=> 2-Methylbut-2-enoyl-CoA. (S)-2-Methylbutanoyl-CoA + Acceptor <=> 2-Methylbut-2-enoyl-CoA + Reduced acceptor (R03172, EC 1.3.8.1). Catalysed by butyryl-CoA dehydrogenase: ACN9MK_21380.
* 5'-Phosphoribosylglycinamide <=> 5'-Phosphoribosyl-N-formylglycinamide. 10-Formyltetrahydrofolate + 5'-Phosphoribosylglycinamide <=> Tetrahydrofolate + 5'-Phosphoribosyl-N-formylglycinamide (R04325, EC 2.1.2.2). Catalysed by phosphoribosylglycinamide formyltransferase 1: purN (ACN9MK_04285).
* 5'-Phosphoribosyl-N-formylglycinamide <=> 2-(Formamido)-N1-(5'-phosphoribosyl)acetamidine. ATP + 5'-Phosphoribosyl-N-formylglycinamide + L-Glutamine + H2O <=> ADP + Orthophosphate + 2-(Formamido)-N1-(5'-phosphoribosyl)acetamidine + L-Glutamate (R04463, EC 6.3.5.3). Catalysed by phosphoribosylformylglycinamidine synthase subunit PurS: purS (ACN9MK_07580); phosphoribosylformylglycinamidine synthase subunit PurQ / glutaminase: purQ; phosphoribosylformylglycinamidine synthase subunit PurL: purL (ACN9MK_07605).
* 2-(Formamido)-N1-(5'-phosphoribosyl)acetamidine <=> Aminoimidazole ribotide. ATP + 2-(Formamido)-N1-(5'-phosphoribosyl)acetamidine <=> ADP + Orthophosphate + Aminoimidazole ribotide (R04208, EC 6.3.3.1). Catalysed by phosphoribosylformylglycinamidine cyclo-ligase: purM (ACN9MK_04290).
* 1-(5'-Phosphoribosyl)-5-amino-4-(N-succinocarboxamide)-imidazole <=> 1-(5'-Phosphoribosyl)-5-amino-4-imidazolecarboxamide. 1-(5'-Phosphoribosyl)-5-amino-4-(N-succinocarboxamide)-imidazole <=> Fumarate + 1-(5'-Phosphoribosyl)-5-amino-4-imidazolecarboxamide (R04559, EC 4.3.2.2). Catalysed by adenylosuccinate lyase: purB (ACN9MK_07565).
* 1-(5'-Phosphoribosyl)-5-amino-4-imidazolecarboxamide <=> 1-(5'-Phosphoribosyl)-5-formamido-4-imidazolecarboxamide. 10-Formyltetrahydrofolate + 1-(5'-Phosphoribosyl)-5-amino-4-imidazolecarboxamide <=> Tetrahydrofolate + 1-(5'-Phosphoribosyl)-5-formamido-4-imidazolecarboxamide (R04560, EC 2.1.2.3). Catalysed by phosphoribosylaminoimidazolecarboxamide formyltransferase / IMP cyclohydrolase: purH.
* 2-Octaprenyl-3-methyl-5-hydroxy-6-methoxy-1,4-benzoquinone <=> Ubiquinone-8. 2-Octaprenyl-3-methyl-5-hydroxy-6-methoxy-1,4-benzoquinone + S-Adenosyl-L-methionine <=> Ubiquinone-8 + S-Adenosyl-L-homocysteine (R05614, EC 2.1.1.64). Catalysed by 2-polyprenyl-6-hydroxyphenyl methylase / 3-demethylubiquinone-9 3-methyltransferase: ubiG.
* Sucrose <=> D-Fructose. Sucrose + H2O <=> D-Fructose + D-Glucose (R00801, EC 3.2.1.26). Catalysed by beta-fructofuranosidase: ACN9MK_02905.
* Enzyme N6-(dihydrolipoyl)lysine + NAD+ <=> Enzyme N6-(lipoyl)lysine + NADH + H+ (R07618, EC 1.8.1.4). Catalysed by dihydrolipoyl dehydrogenase: lpdA.

Other genes on the map
* ppdK (ACN9MK_02200): pyruvate, orthophosphate dikinase [K01006; EC 2.7.9.1]
* plsX (ACN9MK_04480): phosphate acyltransferase [K03621; EC 2.3.1.274]

Modules complete in this genome
* Valine/isoleucine biosynthesis, pyruvate => valine / 2-oxobutanoate => isoleucine (M00019)
* Cysteine biosynthesis, serine => cysteine (M00021)
* Shikimate pathway, phosphoenolpyruvate + erythrose-4P => chorismate (M00022)
* Tryptophan biosynthesis, chorismate => tryptophan (M00023)
* Histidine biosynthesis, PRPP => histidine (M00026)
* Glyoxylate cycle (M00012)
* Leucine biosynthesis, 2-oxoisovalerate => 2-oxoisocaproate (M00432)
* dTDP-L-Rha biosynthesis, Glc-1P => dTDP-L-Rha (M00793)
